A KEGG organism pathway
Organism: Corynebacterium diphtheriae HC01 (Prokaryotes > Bacteria > Actinomycetota > Corynebacterium) (part 2 of 5)
Genes are placed on KEGG's reference pathway by orthology. The organism may not use every step.

Reaction sequence 11:
2. 1-Deoxy-D-xylulose 5-phosphate <=> 2-C-Methyl-D-erythritol 4-phosphate. 2-C-Methyl-D-erythritol 4-phosphate + NADP+ <=> 1-Deoxy-D-xylulose 5-phosphate + NADPH + H+ (R05688, EC 1.1.1.267). Catalysed by 1-deoxy-D-xylulose-5-phosphate reductoisomerase: ispC (CDHC01_1444).
3. 2-C-Methyl-D-erythritol 4-phosphate <=> 4-(Cytidine 5'-diphospho)-2-C-methyl-D-erythritol. 2-C-Methyl-D-erythritol 4-phosphate + CTP <=> 4-(Cytidine 5'-diphospho)-2-C-methyl-D-erythritol + Diphosphate (R05633, EC 2.7.7.60). Catalysed by 2-C-methyl-D-erythritol 4-phosphate cytidylyltransferase: ispD (CDHC01_1868).
4. 4-(Cytidine 5'-diphospho)-2-C-methyl-D-erythritol <=> 2-Phospho-4-(cytidine 5'-diphospho)-2-C-methyl-D-erythritol. 4-(Cytidine 5'-diphospho)-2-C-methyl-D-erythritol + ATP <=> 2-Phospho-4-(cytidine 5'-diphospho)-2-C-methyl-D-erythritol + ADP (R05634, EC 2.7.1.148). Catalysed by 4-diphosphocytidyl-2-C-methyl-D-erythritol kinase: ispE (CDHC01_0789).
5. 2-Phospho-4-(cytidine 5'-diphospho)-2-C-methyl-D-erythritol <=> 2-C-Methyl-D-erythritol 2,4-cyclodiphosphate. 2-Phospho-4-(cytidine 5'-diphospho)-2-C-methyl-D-erythritol <=> 2-C-Methyl-D-erythritol 2,4-cyclodiphosphate + CMP (R05637, EC 4.6.1.12). Catalysed by 2-C-methyl-D-erythritol 2,4-cyclodiphosphate synthase: ispF (CDHC01_1867).
6. 2-C-Methyl-D-erythritol 2,4-cyclodiphosphate <=> 1-Hydroxy-2-methyl-2-butenyl 4-diphosphate. 2-C-Methyl-D-erythritol 2,4-cyclodiphosphate + 2 Reduced ferredoxin <=> 1-Hydroxy-2-methyl-2-butenyl 4-diphosphate + H2O + 2 Oxidized ferredoxin (R08689, EC 1.17.7.1). Catalysed by (E)-4-hydroxy-3-methylbut-2-enyl-diphosphate synthase: ispG (CDHC01_1442). Alternatively: 1-Hydroxy-2-methyl-2-butenyl 4-diphosphate + H2O + Oxidized flavodoxin <=> 2-C-Methyl-D-erythritol 2,4-cyclodiphosphate + Reduced flavodoxin (R10859, EC 1.17.7.3). Catalysed by (E)-4-hydroxy-3-methylbut-2-enyl-diphosphate synthase: ispG.
7. 1-Hydroxy-2-methyl-2-butenyl 4-diphosphate <=> Isopentenyl diphosphate. 1-Hydroxy-2-methyl-2-butenyl 4-diphosphate + 2 Reduced ferredoxin + 2 H+ <=> Isopentenyl diphosphate + 2 Oxidized ferredoxin + H2O (R05884, EC 1.17.7.4). Catalysed by 4-hydroxy-3-methylbut-2-en-1-yl diphosphate reductase: ispH (CDHC01_0849).
8. Isopentenyl diphosphate <=> Dimethylallyl diphosphate (R01123, EC 5.3.3.2). Catalysed by isopentenyl-diphosphate Delta-isomerase: idi (CDHC01_1666).

Reaction sequence 12:
1. L-Glutamyl-tRNA(Glu) <=> (S)-4-Amino-5-oxopentanoate. L-Glutamyl-tRNA(Glu) + NADPH + H+ <=> (S)-4-Amino-5-oxopentanoate + tRNA(Glu) + NADP+ (R04109, EC 1.2.1.70). Catalysed by glutamyl-tRNA reductase: hemA (CDHC01_0340).
2. (S)-4-Amino-5-oxopentanoate <=> 5-Aminolevulinate. 5-Aminolevulinate <=> (S)-4-Amino-5-oxopentanoate (R02272, EC 5.4.3.8). Catalysed by glutamate-1-semialdehyde 2,1-aminomutase: hemL (CDHC01_0349).
3. 5-Aminolevulinate <=> Porphobilinogen. 2 5-Aminolevulinate <=> Porphobilinogen + 2 H2O (R00036, EC 4.2.1.24). Catalysed by porphobilinogen synthase: hemB (CDHC01_0343).
4. Porphobilinogen <=> Hydroxymethylbilane. 4 Porphobilinogen + H2O <=> Hydroxymethylbilane + 4 Ammonia (R00084, EC 2.5.1.61). Catalysed by hydroxymethylbilane synthase: hemC (CDHC01_0341).
5. Hydroxymethylbilane <=> Uroporphyrinogen III. Hydroxymethylbilane <=> Uroporphyrinogen III + H2O (R03165, EC 4.2.1.75). Catalysed by uroporphyrinogen III methyltransferase / synthase: hemD (CDHC01_0342).
6. Uroporphyrinogen III <=> Coproporphyrinogen III. Uroporphyrinogen III <=> Coproporphyrinogen III + 4 CO2 (R03197, EC 4.1.1.37). Catalysed by uroporphyrinogen decarboxylase: hemE (CDHC01_0347).
7. Coproporphyrinogen III <=> Coproporphyrin III. Coproporphyrinogen III + 3 Oxygen <=> Coproporphyrin III + 3 Hydrogen peroxide (R04178, EC 1.3.3.15). Catalysed by protoporphyrinogen/coproporphyrinogen III oxidase: hemG (CDHC01_0348).
8. Coproporphyrin III <=> Fe-coproporphyrin III. Fe-coproporphyrin III + 2 H+ <=> Coproporphyrin III + Fe2+ (R11329, EC 4.99.1.9). Catalysed by protoporphyrin/coproporphyrin ferrochelatase: hemH (CDHC01_1209).
9. Fe-coproporphyrin III <=> Heme. Fe-coproporphyrin III + 2 Hydrogen peroxide <=> Heme + 2 CO2 + 4 H2O (R11522, EC 1.3.98.5). Catalysed by hydrogen peroxide-dependent heme synthase: CDHC01_1338.

Reaction sequence 13:
1. ADP <=> dADP. dADP + Thioredoxin disulfide + H2O <=> Thioredoxin + ADP (R02017, EC 1.17.4.1). Catalysed by ribonucleoside-diphosphate reductase alpha chain: nrdE (CDHC01_1778); ribonucleoside-diphosphate reductase beta chain: nrdF1 (CDHC01_1775), nrdF2 (CDHC01_1837).
2. dADP <=> dATP. ATP + dADP <=> ADP + dATP (R01137, EC 2.7.4.6). Catalysed by nucleoside-diphosphate kinase: ndk (CDHC01_1717).
3. New starting compound: GDP <=> dGDP. dGDP + Thioredoxin disulfide + H2O <=> GDP + Thioredoxin (R02019, EC 1.17.4.1). Catalysed by ribonucleoside-diphosphate reductase alpha chain: nrdE; ribonucleoside-diphosphate reductase beta chain: nrdF1, nrdF2.
4. dGDP <=> dGTP. ATP + dGDP <=> ADP + dGTP (R01857, EC 2.7.4.6). Catalysed by nucleoside-diphosphate kinase: ndk.
5. New starting compound: CDP <=> dCDP. dCDP + Thioredoxin disulfide + H2O <=> Thioredoxin + CDP (R02024, EC 1.17.4.1). Catalysed by ribonucleoside-diphosphate reductase alpha chain: nrdE; ribonucleoside-diphosphate reductase beta chain: nrdF1, nrdF2.
6. dCDP <=> dCTP. ATP + dCDP <=> ADP + dCTP (R02326, EC 2.7.4.6). Catalysed by nucleoside-diphosphate kinase: ndk.
7. New starting compound: UDP <=> dUDP. dUDP + Thioredoxin disulfide + H2O <=> Thioredoxin + UDP (R02018, EC 1.17.4.1). Catalysed by ribonucleoside-diphosphate reductase alpha chain: nrdE; ribonucleoside-diphosphate reductase beta chain: nrdF1, nrdF2.
8. dUDP <=> dUTP. ATP + dUDP <=> ADP + dUTP (R02331, EC 2.7.4.6). Catalysed by nucleoside-diphosphate kinase: ndk.

Reaction sequence 14:
1. Phosphoenolpyruvate + D-Erythrose 4-phosphate <=> 2-Dehydro-3-deoxy-D-arabino-heptonate 7-phosphate. Phosphoenolpyruvate + D-Erythrose 4-phosphate + H2O <=> 2-Dehydro-3-deoxy-D-arabino-heptonate 7-phosphate + Orthophosphate (R01826, EC 2.5.1.54). Catalysed by 3-deoxy-7-phosphoheptulonate synthase: aroG (CDHC01_1553).
2. 2-Dehydro-3-deoxy-D-arabino-heptonate 7-phosphate <=> 3-Dehydroquinate. 2-Dehydro-3-deoxy-D-arabino-heptonate 7-phosphate <=> 3-Dehydroquinate + Orthophosphate (R03083, EC 4.2.3.4). Catalysed by 3-dehydroquinate synthase: aroB (CDHC01_1269).
3. 3-Dehydroquinate <=> 3-Dehydroshikimate. 3-Dehydroquinate <=> 3-Dehydroshikimate + H2O (R03084, EC 4.2.1.10). Catalysed by 3-dehydroquinate dehydratase II: aroD (CDHC01_1268).
4. 3-Dehydroshikimate <=> Shikimate. Shikimate + NADP+ <=> 3-Dehydroshikimate + NADPH + H+ (R02413, EC 1.1.1.25). Catalysed by shikimate dehydrogenase: CDHC01_0915.
5. Shikimate <=> Shikimate 3-phosphate. ATP + Shikimate <=> ADP + Shikimate 3-phosphate (R02412, EC 2.7.1.71). Catalysed by shikimate kinase: aroK (CDHC01_1270).
6. Shikimate 3-phosphate <=> 5-O-(1-Carboxyvinyl)-3-phosphoshikimate. Phosphoenolpyruvate + Shikimate 3-phosphate <=> Orthophosphate + 5-O-(1-Carboxyvinyl)-3-phosphoshikimate (R03460, EC 2.5.1.19). Catalysed by 3-phosphoshikimate 1-carboxyvinyltransferase: aroA (CDHC01_0644).
7. 5-O-(1-Carboxyvinyl)-3-phosphoshikimate <=> Chorismate. 5-O-(1-Carboxyvinyl)-3-phosphoshikimate <=> Chorismate + Orthophosphate (R01714, EC 4.2.3.5). Catalysed by chorismate synthase: aroC (CDHC01_1271).

Reaction sequence 15:
1. UDP <=> dUDP. Reaction R02018 (nrdE, nrdF1, nrdF2), as in step 7 of reaction sequence 13.
2. dUDP <=> dUTP. Reaction R02331 (ndk), as in step 8 of reaction sequence 13.
3. dUTP <=> dUMP. dUTP + H2O <=> dUMP + Diphosphate (R02100, EC 3.6.1.23). Catalysed by dUTP diphosphatase: dut2 (CDHC01_1344).
4. dUMP <=> dTMP. dUMP + 5,10-Methylenetetrahydrofolate <=> Dihydrofolate + dTMP (R02101, EC 2.1.1.45). Catalysed by thymidylate synthase: thyA (CDHC01_0738). Alternatively: 5,10-Methylenetetrahydrofolate + dUMP + NADPH + H+ <=> Tetrahydrofolate + dTMP + NADP+ (R06613, EC 2.1.1.148). Catalysed by thymidylate synthase (FAD): CDHC01_1410.
5. dTMP <=> dTDP. ATP + dTMP <=> ADP + dTDP (R02094, EC 2.7.4.9). Catalysed by dTMP kinase: tmk (CDHC01_0631).
6. dTDP <=> dTTP. ATP + dTDP <=> ADP + dTTP (R02093, EC 2.7.4.6). Catalysed by nucleoside-diphosphate kinase: ndk.

Reaction sequence 16:
1. D-Fructose 6-phosphate <=> D-Glucosamine 6-phosphate. L-Glutamine + D-Fructose 6-phosphate <=> L-Glutamate + D-Glucosamine 6-phosphate (R00768, EC 2.6.1.16). Catalysed by glutamine---fructose-6-phosphate transaminase (isomerizing): glmS (CDHC01_1636).
2. D-Glucosamine 6-phosphate <=> alpha-D-Glucosamine 1-phosphate. alpha-D-Glucosamine 1-phosphate <=> D-Glucosamine 6-phosphate (R02060, EC 5.4.2.10). Catalysed by phosphoglucosamine mutase: pmmC (CDHC01_0501).
3. alpha-D-Glucosamine 1-phosphate <=> N-Acetyl-alpha-D-glucosamine 1-phosphate. Acetyl-CoA + alpha-D-Glucosamine 1-phosphate <=> CoA + N-Acetyl-alpha-D-glucosamine 1-phosphate (R05332, EC 2.3.1.157). Catalysed by bifunctional UDP-N-acetylglucosamine pyrophosphorylase / glucosamine-1-phosphate N-acetyltransferase: glmU (CDHC01_0812).
4. N-Acetyl-alpha-D-glucosamine 1-phosphate <=> UDP-N-acetyl-alpha-D-glucosamine. UTP + N-Acetyl-alpha-D-glucosamine 1-phosphate <=> Diphosphate + UDP-N-acetyl-alpha-D-glucosamine (R00416, EC 2.7.7.23). Catalysed by bifunctional UDP-N-acetylglucosamine pyrophosphorylase / glucosamine-1-phosphate N-acetyltransferase: glmU.
5. UDP-N-acetyl-alpha-D-glucosamine <=> UDP-N-acetyl-3-(1-carboxyvinyl)-D-glucosamine. Phosphoenolpyruvate + UDP-N-acetyl-alpha-D-glucosamine <=> UDP-N-acetyl-3-(1-carboxyvinyl)-D-glucosamine + Orthophosphate (R00660, EC 2.5.1.7). Catalysed by UDP-N-acetylglucosamine 1-carboxyvinyltransferase: murA (CDHC01_1797).
6. UDP-N-acetyl-3-(1-carboxyvinyl)-D-glucosamine <=> UDP-N-acetylmuramate. UDP-N-acetylmuramate + NAD+ <=> UDP-N-acetyl-3-(1-carboxyvinyl)-D-glucosamine + NADH + H+ (R03191, EC 1.3.1.98). Catalysed by UDP-N-acetylmuramate dehydrogenase: murB (CDHC01_0324). Alternatively: UDP-N-acetylmuramate + NADP+ <=> UDP-N-acetyl-3-(1-carboxyvinyl)-D-glucosamine + NADPH + H+ (R03192, EC 1.3.1.98). Catalysed by UDP-N-acetylmuramate dehydrogenase: murB.

Reaction sequence 17:
1. Chorismate <=> Anthranilate. Chorismate + Ammonia <=> Anthranilate + Pyruvate + H2O (R00985, EC 4.1.3.27). Catalysed by anthranilate synthase component I: trpE (CDHC01_2232); anthranilate synthase component II: trpG (CDHC01_2233). Alternatively: Chorismate + L-Glutamine <=> Anthranilate + Pyruvate + L-Glutamate (R00986, EC 4.1.3.27). Catalysed by anthranilate synthase component I: trpE; anthranilate synthase component II: trpG.
2. Anthranilate <=> N-(5-Phospho-D-ribosyl)anthranilate. N-(5-Phospho-D-ribosyl)anthranilate + Diphosphate <=> Anthranilate + 5-Phospho-alpha-D-ribose 1-diphosphate (R01073, EC 2.4.2.18). Catalysed by anthranilate phosphoribosyltransferase: trpD (CDHC01_2234).
3. N-(5-Phospho-D-ribosyl)anthranilate <=> 1-(2-Carboxyphenylamino)-1-deoxy-D-ribulose 5-phosphate (R03509, EC 5.3.1.24). Catalysed by indole-3-glycerol phosphate synthase / phosphoribosylanthranilate isomerase: trpC1 (CDHC01_2235); phosphoribosyl isomerase A: hisA.
4. 1-(2-Carboxyphenylamino)-1-deoxy-D-ribulose 5-phosphate <=> Indoleglycerol phosphate. 1-(2-Carboxyphenylamino)-1-deoxy-D-ribulose 5-phosphate <=> Indoleglycerol phosphate + CO2 + H2O (R03508, EC 4.1.1.48). Catalysed by indole-3-glycerol phosphate synthase: trpC2 (CDHC01_1493); indole-3-glycerol phosphate synthase / phosphoribosylanthranilate isomerase: trpC1.
5. Indoleglycerol phosphate <=> L-Tryptophan. L-Serine + Indoleglycerol phosphate <=> L-Tryptophan + D-Glyceraldehyde 3-phosphate + H2O (R02722, EC 4.2.1.20). Catalysed by tryptophan synthase alpha chain: trpA (CDHC01_2240); tryptophan synthase beta chain: trpB1 (CDHC01_2231), trpB2 (CDHC01_2239).

Reaction sequence 18:
1. L-Aspartate <=> 4-Phospho-L-aspartate. Reaction R00480 (lysC), as in step 1 of reaction sequence 8.
2. 4-Phospho-L-aspartate <=> L-Aspartate 4-semialdehyde. Reaction R02291 (CDHC01_0232), as in step 2 of reaction sequence 8.
3. L-Aspartate 4-semialdehyde <=> L-Homoserine. L-Homoserine + NAD+ <=> L-Aspartate 4-semialdehyde + NADH + H+ (R01773, EC 1.1.1.3). Catalysed by homoserine dehydrogenase: hom (CDHC01_0945). Alternatively: L-Homoserine + NADP+ <=> L-Aspartate 4-semialdehyde + NADPH + H+ (R01775, EC 1.1.1.3). Catalysed by homoserine dehydrogenase: hom.
4. L-Homoserine <=> O-Phospho-L-homoserine. ATP + L-Homoserine <=> ADP + O-Phospho-L-homoserine (R01771, EC 2.7.1.39). Catalysed by homoserine kinase: thrB (CDHC01_0946).
5. O-Phospho-L-homoserine <=> L-Threonine. O-Phospho-L-homoserine + H2O <=> L-Threonine + Orthophosphate (R01466, EC 4.2.3.1). Catalysed by threonine synthase: thrC (CDHC01_1602).

Reaction sequence 19:
1. Very-long-chain acyl-CoA <=> Very-long-chain alpha-carboxyacyl-CoA. ATP + Very-long-chain acyl-CoA + HCO3- <=> ADP + Orthophosphate + Very-long-chain alpha-carboxyacyl-CoA (R13256, EC 6.4.1.-). Catalysed by acetyl-CoA/propionyl-CoA/long-chain acyl-CoA carboxylase, biotin carboxylase, biotin carboxyl carrier protein: accBC (CDHC01_0589); propionyl-CoA/long-chain acyl-CoA carboxylase carboxyl transferase subunit: accD1 (CDHC01_0597), pccB1 (CDHC01_0599); acyl-CoA carboxylase epsilon subunit: CDHC01_0596.
2. New starting compound: Meromycolic acid <=> Meromycoloyl-[acp Pks13]. ATP + Meromycolic acid + Acyl-carrier protein <=> AMP + Diphosphate + Meromycoloyl-[acp Pks13] (R13274, EC 6.2.1.-). Catalysed by fatty acyl-AMP ligase FadD32: fadD1 (CDHC01_2080).
3. Meromycoloyl-[acp Pks13] + Very-long-chain alpha-carboxyacyl-CoA + alpha,alpha-Trehalose <=> Trehalose mycolic-beta-ketoester. Meromycoloyl-[acp] + Very-long-chain alpha-carboxyacyl-CoA + alpha,alpha-Trehalose <=> Trehalose mycolic-beta-ketoester + CoA + CO2 + Acyl-carrier protein (R13275). Catalysed by polyketide synthase 13: pks13 (CDHC01_2079).
4. Trehalose mycolic-beta-ketoester <=> Trehalose monomycolate. Trehalose monomycolate + NADP+ <=> Trehalose mycolic-beta-ketoester + NADPH + H+ (R13276). Catalysed by mycolic acid reductase: cmrA (CDHC01_1744).
5. Trehalose monomycolate <=> Trehalose dimycolate. 2 Trehalose monomycolate <=> alpha,alpha-Trehalose + Trehalose dimycolate (R13277, EC 2.3.1.122). Catalysed by diacylglycerol O-acyltransferase / trehalose O-mycolyltransferase / mycolyltransferase Ag85: cmtB (CDHC01_2084).
6. From the product of step 4: Trehalose monomycolate <=> mAGP. Trehalose monomycolate + AGP <=> alpha,alpha-Trehalose + mAGP (R13278, EC 2.3.1.-). Catalysed by diacylglycerol O-acyltransferase / trehalose O-mycolyltransferase / mycolyltransferase Ag85: cmtB.
7. From the product of step 4: Trehalose monomycolate + D-Glucose <=> Glucose monomycolate. Trehalose monomycolate + D-Glucose <=> alpha,alpha-Trehalose + Glucose monomycolate (R13280, EC 2.3.1.-). Catalysed by diacylglycerol O-acyltransferase / trehalose O-mycolyltransferase / mycolyltransferase Ag85: cmtB.

Reaction sequence 20:
1. L-Glutamate <=> N-Acetyl-L-glutamate. Acetyl-CoA + L-Glutamate <=> CoA + N-Acetyl-L-glutamate (R00259, EC 2.3.1.1). Catalysed by glutamate N-acetyltransferase / amino-acid N-acetyltransferase: argJ (CDHC01_1097); N-acetylglutamate synthase: CDHC01_1941.
2. N-Acetyl-L-glutamate <=> N-Acetyl-L-glutamate 5-phosphate. ATP + N-Acetyl-L-glutamate <=> ADP + N-Acetyl-L-glutamate 5-phosphate (R02649, EC 2.7.2.8). Catalysed by acetylglutamate kinase: argB (CDHC01_1098).
3. N-Acetyl-L-glutamate 5-phosphate <=> N-Acetyl-L-glutamate 5-semialdehyde. N-Acetyl-L-glutamate 5-semialdehyde + Orthophosphate + NADP+ <=> N-Acetyl-L-glutamate 5-phosphate + NADPH + H+ (R03443, EC 1.2.1.38). Catalysed by N-acetyl-gamma-glutamyl-phosphate reductase: argC (CDHC01_1096).
4. N-Acetyl-L-glutamate 5-semialdehyde <=> N-Acetylornithine. N-Acetylornithine + 2-Oxoglutarate <=> N-Acetyl-L-glutamate 5-semialdehyde + L-Glutamate (R02283, EC 2.6.1.11). Catalysed by acetylornithine/N-succinyldiaminopimelate aminotransferase: argD.
5. N-Acetylornithine <=> L-Ornithine. N-Acetylornithine + L-Glutamate <=> L-Ornithine + N-Acetyl-L-glutamate (R02282, EC 2.3.1.35). Catalysed by glutamate N-acetyltransferase / amino-acid N-acetyltransferase: argJ.

Reaction sequence 21:
1. IMP <=> Xanthosine 5'-phosphate. IMP + NAD+ + H2O <=> Xanthosine 5'-phosphate + NADH + H+ (R01130, EC 1.1.1.205). Catalysed by IMP dehydrogenase: guaB (CDHC01_0518), CDHC01_0519.
2. Xanthosine 5'-phosphate <=> GMP. ATP + Xanthosine 5'-phosphate + Ammonia <=> AMP + Diphosphate + GMP (R01230, EC 6.3.5.2). Catalysed by GMP synthase (glutamine-hydrolysing): guaA (CDHC01_0532), CDHC01_1214. Alternatively: ATP + Xanthosine 5'-phosphate + L-Glutamine + H2O <=> AMP + Diphosphate + GMP + L-Glutamate (R01231, EC 6.3.5.2). Catalysed by GMP synthase (glutamine-hydrolysing): guaA, CDHC01_1214.
3. GMP <=> GDP. ATP + GMP <=> ADP + GDP (R00332, EC 2.7.4.8). Catalysed by guanylate kinase: gmk (CDHC01_1256).
4. GDP <=> GTP. ATP + GDP <=> ADP + GTP (R00330, EC 2.7.4.6). Catalysed by nucleoside-diphosphate kinase: ndk.

Reaction sequence 22:
1. L-Aspartate <=> Iminoaspartate. L-Aspartate + Oxygen <=> Iminoaspartate + Hydrogen peroxide (R00481, EC 1.4.3.16). Catalysed by L-aspartate oxidase: nadB (CDHC01_2148).
2. Iminoaspartate <=> Quinolinate. Quinolinate + 2 H2O + Orthophosphate <=> Iminoaspartate + Glycerone phosphate (R04292, EC 2.5.1.72). Catalysed by quinolinate synthase: nadA (CDHC01_2147).
3. Quinolinate <=> Nicotinate D-ribonucleotide. Nicotinate D-ribonucleotide + Diphosphate + CO2 <=> Quinolinate + 5-Phospho-alpha-D-ribose 1-diphosphate (R03348, EC 2.4.2.19). Catalysed by nicotinate-nucleotide pyrophosphorylase (carboxylating): nadC (CDHC01_2149).
4. Nicotinate D-ribonucleotide <=> Deamino-NAD+. ATP + Nicotinate D-ribonucleotide <=> Diphosphate + Deamino-NAD+ (R03005, EC 2.7.7.18). Catalysed by nicotinate-nucleotide adenylyltransferase: nadD (CDHC01_1709).
5. Deamino-NAD+ <=> NAD+. ATP + Deamino-NAD+ + Ammonia <=> AMP + Diphosphate + NAD+ (R00189, EC 6.3.1.5). Catalysed by NAD+ synthase: nadE (CDHC01_1784).

Reaction sequence 23:
1. Pantothenate <=> D-4'-Phosphopantothenate. ATP + Pantothenate <=> ADP + D-4'-Phosphopantothenate (R03018, EC 2.7.1.33). Catalysed by type I pantothenate kinase: coaA (CDHC01_0838).
2. D-4'-Phosphopantothenate <=> (R)-4'-Phosphopantothenoyl-L-cysteine. CTP + D-4'-Phosphopantothenate + L-Cysteine <=> CMP + Diphosphate + (R)-4'-Phosphopantothenoyl-L-cysteine (R04231, EC 6.3.2.5). Catalysed by phosphopantothenoylcysteine decarboxylase / phosphopantothenate---cysteine ligase: dfp (CDHC01_1254).
3. (R)-4'-Phosphopantothenoyl-L-cysteine <=> Pantetheine 4'-phosphate. (R)-4'-Phosphopantothenoyl-L-cysteine <=> Pantetheine 4'-phosphate + CO2 (R03269, EC 4.1.1.36). Catalysed by phosphopantothenoylcysteine decarboxylase / phosphopantothenate---cysteine ligase: dfp.
4. Pantetheine 4'-phosphate <=> Dephospho-CoA. ATP + Pantetheine 4'-phosphate <=> Diphosphate + Dephospho-CoA (R03035, EC 2.7.7.3). Catalysed by pantetheine-phosphate adenylyltransferase: coaD (CDHC01_1050).
5. Dephospho-CoA <=> CoA. ATP + Dephospho-CoA <=> ADP + CoA (R00130, EC 2.7.1.24). Catalysed by dephospho-CoA kinase: coaE (CDHC01_1081).

Reaction sequence 24:
1. Pimeloyl-[acyl-carrier protein] <=> 8-Amino-7-oxononanoate. Pimeloyl-[acyl-carrier protein] + L-Alanine <=> 8-Amino-7-oxononanoate + Acyl-carrier protein + CO2 (R10124, EC 2.3.1.47). Catalysed by 8-amino-7-oxononanoate synthase: CDHC01_1324.
2. New starting compound: Pimeloyl-CoA <=> 8-Amino-7-oxononanoate. Pimeloyl-CoA + L-Alanine <=> 8-Amino-7-oxononanoate + CoA + CO2 (R03210, EC 2.3.1.47). Catalysed by 8-amino-7-oxononanoate synthase: CDHC01_1324.
3. 8-Amino-7-oxononanoate <=> 7,8-Diaminononanoate. S-Adenosyl-L-methionine + 8-Amino-7-oxononanoate <=> S-Adenosyl-4-methylthio-2-oxobutanoate + 7,8-Diaminononanoate (R03231, EC 2.6.1.62). Catalysed by adenosylmethionine---8-amino-7-oxononanoate aminotransferase: bioA (CDHC01_1120).
4. 7,8-Diaminononanoate <=> Dethiobiotin. ATP + 7,8-Diaminononanoate + CO2 <=> ADP + Orthophosphate + Dethiobiotin (R03182, EC 6.3.3.3). Catalysed by dethiobiotin synthetase: bioD1 (CDHC01_1118), bioD (CDHC01_1121).
5. Dethiobiotin <=> Biotin. Dethiobiotin + Sulfur donor + 2 S-Adenosyl-L-methionine + 2 e- + 2 H+ <=> Biotin + 2 L-Methionine + 2 5'-Deoxyadenosine (R01078, EC 2.8.1.6). Catalysed by biotin synthase: bioB (CDHC01_0102), CDHC01_1035.

Reaction sequence 25:
1. Decaprenol phosphate + UDP-N-acetyl-D-glucosamine <=> GlcNAc-pyrophosphoryldecaprenol. UDP-N-acetyl-D-glucosamine + Decaprenol phosphate <=> UMP + GlcNAc-pyrophosphoryldecaprenol (R12075, EC 2.7.8.35). Catalysed by UDP-GlcNAc:undecaprenyl-phosphate/decaprenyl-phosphate GlcNAc-1-phosphate transferase: rfe (CDHC01_0952).
2. GlcNAc-pyrophosphoryldecaprenol + dTDP-L-rhamnose <=> Rhamnosyl-N-acetyl-glucosaminyl-decaprenyl diphosphate. dTDP-L-rhamnose + GlcNAc-pyrophosphoryldecaprenol <=> dTDP + Rhamnosyl-N-acetyl-glucosaminyl-decaprenyl diphosphate (R12077, EC 2.4.1.289). Catalysed by N-acetylglucosaminyl-diphospho-decaprenol L-rhamnosyltransferase: wbbL (CDHC01_0619).
3. Rhamnosyl-N-acetyl-glucosaminyl-decaprenyl diphosphate + UDP-alpha-D-galactofuranose <=> Glycolipid 3. UDP-alpha-D-galactofuranose + Rhamnosyl-N-acetyl-glucosaminyl-decaprenyl diphosphate <=> UDP + Glycolipid 3 (R12078, EC 2.4.1.287). Catalysed by rhamnopyranosyl-N-acetylglucosaminyl-diphospho-decaprenol beta-1,3/1,4-galactofuranosyltransferase: CDHC01_0168.
4. Glycolipid 3 <=> Glycolipid 4. UDP-alpha-D-galactofuranose + Glycolipid 3 <=> UDP + Glycolipid 4 (R12079, EC 2.4.1.287). Catalysed by rhamnopyranosyl-N-acetylglucosaminyl-diphospho-decaprenol beta-1,3/1,4-galactofuranosyltransferase: CDHC01_0168.
5. Glycolipid 4 <=> Glycolipid 5. UDP-alpha-D-galactofuranose + Glycolipid 4 <=> UDP + Glycolipid 5 (R12080, EC 2.4.1.288). Catalysed by galactofuranosylgalactofuranosylrhamnosyl-N-acetylglucosaminyl-diphospho-decaprenol beta-1,5/1,6-galactofuranosyltransferase: glfT (CDHC01_2088).

Reaction sequence 26:
1. IMP <=> N6-(1,2-Dicarboxyethyl)-AMP. GTP + IMP + L-Aspartate <=> GDP + Orthophosphate + N6-(1,2-Dicarboxyethyl)-AMP (R01135, EC 6.3.4.4). Catalysed by adenylosuccinate synthase: purA (CDHC01_1959).
2. N6-(1,2-Dicarboxyethyl)-AMP <=> AMP. N6-(1,2-Dicarboxyethyl)-AMP <=> Fumarate + AMP (R01083, EC 4.3.2.2). Catalysed by adenylosuccinate lyase: purB.
3. AMP <=> ADP. ATP + AMP <=> 2 ADP (R00127, EC 2.7.4.3). Catalysed by adenylate kinase: adk (CDHC01_0479).
4. ADP <=> ATP. ATP + NDP <=> ADP + Nucleoside triphosphate (R00331, EC 2.7.4.6). Catalysed by nucleoside-diphosphate kinase: ndk.

Reaction sequence 27:
1. Tetrahydrofolate <=> 5,10-Methylenetetrahydrofolate. 5,10-Methylenetetrahydrofolate + Glycine + H2O <=> Tetrahydrofolate + L-Serine (R00945, EC 2.1.2.1). Catalysed by glycine hydroxymethyltransferase: glyA (CDHC01_0839).
2. 5,10-Methylenetetrahydrofolate <=> 5,10-Methenyltetrahydrofolate. 5,10-Methylenetetrahydrofolate + NADP+ <=> 5,10-Methenyltetrahydrofolate + NADPH (R01220, EC 1.5.1.5). Catalysed by methylenetetrahydrofolate dehydrogenase (NADP+) / methenyltetrahydrofolate cyclohydrolase: folD (CDHC01_0558).
3. 5,10-Methenyltetrahydrofolate <=> 10-Formyltetrahydrofolate. 5,10-Methenyltetrahydrofolate + H2O <=> 10-Formyltetrahydrofolate + H+ (R01655, EC 3.5.4.9). Catalysed by methylenetetrahydrofolate dehydrogenase (NADP+) / methenyltetrahydrofolate cyclohydrolase: folD.
4. 10-Formyltetrahydrofolate <=> Tetrahydrofolate. Tetrahydrofolate + Formate + ATP <=> ADP + Orthophosphate + 10-Formyltetrahydrofolate (R00943, EC 6.3.4.3). Catalysed by formate--tetrahydrofolate ligase: fhs (CDHC01_1182).

Reaction sequence 28:
1. alpha-D-Glucose <=> alpha-D-Glucose 6-phosphate. Reaction R01786 (CDHC01_0456, glk), as in step 1 of reaction sequence 6. Alternatively: Reaction R02189 (ppgK), as in step 1 of reaction sequence 6.
2. alpha-D-Glucose 6-phosphate <=> D-Glucose 1-phosphate. D-Glucose 1-phosphate <=> alpha-D-Glucose 6-phosphate (R00959, EC 5.4.2.2). Catalysed by phosphoglucomutase: pgm (CDHC01_1793).
3. D-Glucose 1-phosphate <=> UDP-glucose. UTP + D-Glucose 1-phosphate <=> Diphosphate + UDP-glucose (R00289, EC 2.7.7.9). Catalysed by UTP--glucose-1-phosphate uridylyltransferase: galU (CDHC01_0775).

Reaction sequence 29:
1. D-Galactose <=> alpha-D-Galactose (R10619, EC 5.1.3.3). Catalysed by aldose 1-epimerase: CDHC01_0920.
2. alpha-D-Galactose <=> alpha-D-Galactose 1-phosphate. ATP + alpha-D-Galactose <=> ADP + alpha-D-Galactose 1-phosphate (R01092, EC 2.7.1.6). Catalysed by galactokinase: galK (CDHC01_0924), CDHC01_1610.
3. alpha-D-Galactose 1-phosphate + UDP-glucose <=> UDP-alpha-D-galactose + D-Glucose 1-phosphate. UDP-glucose + alpha-D-Galactose 1-phosphate <=> D-Glucose 1-phosphate + UDP-alpha-D-galactose (R00955, EC 2.7.7.12). Catalysed by UDPglucose--hexose-1-phosphate uridylyltransferase: galT (CDHC01_0923).
4. UDP-alpha-D-galactose <=> UDP-glucose. UDP-glucose <=> UDP-alpha-D-galactose (R00291, EC 5.1.3.2). Catalysed by UDP-glucose 4-epimerase: galE (CDHC01_1359).

Reaction sequence 30:
1. 3-Methyl-2-oxobutanoic acid + Acetyl-CoA <=> alpha-Isopropylmalate. alpha-Isopropylmalate + CoA <=> Acetyl-CoA + 3-Methyl-2-oxobutanoic acid + H2O (R01213, EC 2.3.3.13). Catalysed by 2-isopropylmalate synthase: leuA (CDHC01_0221).
2. alpha-Isopropylmalate => (2R,3S)-3-Isopropylmalate. alpha-Isopropylmalate <=> 2-Isopropylmaleate + H2O (R03968, EC 4.2.1.33). Catalysed by 3-isopropylmalate/(R)-2-methylmalate dehydratase large subunit: leuC (CDHC01_1038); 3-isopropylmalate/(R)-2-methylmalate dehydratase small subunit: leuD (CDHC01_1039). Then: (2R,3S)-3-Isopropylmalate <=> 2-Isopropylmaleate + H2O (R04001, EC 4.2.1.33). Catalysed by 3-isopropylmalate/(R)-2-methylmalate dehydratase large subunit: leuC; 3-isopropylmalate/(R)-2-methylmalate dehydratase small subunit: leuD.
3. (2R,3S)-3-Isopropylmalate <=> 4-Methyl-2-oxopentanoate. (2R,3S)-3-Isopropylmalate + NAD+ <=> (2S)-2-Isopropyl-3-oxosuccinate + NADH + H+ (R04426, EC 1.1.1.85). Catalysed by 3-isopropylmalate dehydrogenase: leuB (CDHC01_1015). Then: 4-Methyl-2-oxopentanoate + CO2 <=> (2S)-2-Isopropyl-3-oxosuccinate (R01652). Non-enzymatic.

Reaction sequence 31:
1. D-Glucose 1-phosphate <=> dTDP-glucose. dTTP + D-Glucose 1-phosphate <=> Diphosphate + dTDP-glucose (R02328, EC 2.7.7.24). Catalysed by glucose-1-phosphate thymidylyltransferase: rmlA (CDHC01_0301).
2. dTDP-glucose <=> dTDP-4-oxo-6-deoxy-D-glucose. dTDP-glucose <=> dTDP-4-oxo-6-deoxy-D-glucose + H2O (R06513, EC 4.2.1.46). Catalysed by dTDP-glucose 4,6-dehydratase: rmlB (CDHC01_0303).
3. dTDP-4-oxo-6-deoxy-D-glucose <=> dTDP-4-dehydro-beta-L-rhamnose (R06514, EC 5.1.3.13). Catalysed by dTDP-4-dehydrorhamnose 3,5-epimerase/reductase: rmlD (CDHC01_0302).
4. dTDP-4-dehydro-beta-L-rhamnose <=> dTDP-L-rhamnose. dTDP-L-rhamnose + NADP+ <=> dTDP-4-dehydro-beta-L-rhamnose + NADPH + H+ (R02777, EC 1.1.1.133). Catalysed by dTDP-4-dehydrorhamnose 3,5-epimerase/reductase: rmlD.

Reaction sequence 32:
1. Octanoyl-[acp] <=> [Lipoyl-carrier protein E2]-N6-octanoyl-L-lysine. Octanoyl-[acp] + Lipoyl-carrier protein E2 <=> [Lipoyl-carrier protein E2]-N6-octanoyl-L-lysine + Acyl-carrier protein (R12427, EC 2.3.1.181). Catalysed by lipoyl(octanoyl) transferase: lipB (CDHC01_1576).
2. [Lipoyl-carrier protein E2]-N6-octanoyl-L-lysine <=> Enzyme N6-(dihydrolipoyl)lysine. [Lipoyl-carrier protein E2]-N6-octanoyl-L-lysine + [Fe-S] cluster scaffold protein carrying a [4Fe-4S]2+ cluster + 2 S-Adenosyl-L-methionine + 2 Reduced [2Fe-2S] ferredoxin + 8 H+ <=> Enzyme N6-(dihydrolipoyl)lysine + [Fe-S] cluster scaffold protein + 2 Hydrogen sulfide + 4 Fe2+ + 2 L-Methionine + 2 5'-Deoxyadenosine + 2 Oxidized [2Fe-2S] ferredoxin (R12423, EC 2.8.1.8). Catalysed by lipoyl synthase: lipA (CDHC01_1577).
3. From the substrate of step 1: Octanoyl-[acp] <=> [Glycine cleavage system H]-N6-octanoyl-L-lysine. Octanoyl-[acp] + Glycine cleavage system H <=> [Glycine cleavage system H]-N6-octanoyl-L-lysine + Acyl-carrier protein (R12428, EC 2.3.1.181). Catalysed by lipoyl(octanoyl) transferase: lipB.
4. [Glycine cleavage system H]-N6-octanoyl-L-lysine <=> Dihydrolipoylprotein. [Glycine cleavage system H]-N6-octanoyl-L-lysine + [Fe-S] cluster scaffold protein carrying a [4Fe-4S]2+ cluster + 2 S-Adenosyl-L-methionine + 2 Reduced [2Fe-2S] ferredoxin + 8 H+ <=> Dihydrolipoylprotein + [Fe-S] cluster scaffold protein + 2 Hydrogen sulfide + 4 Fe2+ + 2 L-Methionine + 2 5'-Deoxyadenosine + 2 Oxidized [2Fe-2S] ferredoxin (R12424, EC 2.8.1.8). Catalysed by lipoyl synthase: lipA.

Reaction sequence 33:
1. 3-Phospho-D-glycerate <=> 3-Phosphonooxypyruvate. 3-Phospho-D-glycerate + NAD+ <=> 3-Phosphonooxypyruvate + NADH + H+ (R01513, EC 1.1.1.95). Catalysed by D-3-phosphoglycerate dehydrogenase / 2-oxoglutarate reductase: serA (CDHC01_1014).
2. 3-Phosphonooxypyruvate <=> O-Phospho-L-serine. O-Phospho-L-serine + 2-Oxoglutarate <=> 3-Phosphonooxypyruvate + L-Glutamate (R04173, EC 2.6.1.52). Catalysed by phosphoserine aminotransferase: serC (CDHC01_0711).
3. O-Phospho-L-serine <=> L-Serine. O-Phospho-L-serine + H2O <=> L-Serine + Orthophosphate (R00582, EC 3.1.3.3). Catalysed by phosphoserine phosphatase: serB (CDHC01_1772).

Reaction sequence 34:
1. Dimethylallyl diphosphate + Isopentenyl diphosphate <=> Geranyl diphosphate. Dimethylallyl diphosphate + Isopentenyl diphosphate <=> Diphosphate + Geranyl diphosphate (R01658, EC 2.5.1.1). Catalysed by geranylgeranyl diphosphate synthase, type I: crtE (CDHC01_1549).
2. Geranyl diphosphate + Isopentenyl diphosphate <=> trans,trans-Farnesyl diphosphate. Geranyl diphosphate + Isopentenyl diphosphate <=> Diphosphate + trans,trans-Farnesyl diphosphate (R02003, EC 2.5.1.10). Catalysed by geranylgeranyl diphosphate synthase, type I: crtE.
3. trans,trans-Farnesyl diphosphate + Isopentenyl diphosphate <=> Geranylgeranyl diphosphate. trans,trans-Farnesyl diphosphate + Isopentenyl diphosphate <=> Diphosphate + Geranylgeranyl diphosphate (R02061, EC 2.5.1.29). Catalysed by geranylgeranyl diphosphate synthase, type I: crtE.

Reaction sequence 35:
1. L-Glutamate <=> L-Glutamyl 5-phosphate. ATP + L-Glutamate <=> ADP + L-Glutamyl 5-phosphate (R00239, EC 2.7.2.11). Catalysed by glutamate 5-kinase: proB (CDHC01_1711).
2. L-Glutamyl 5-phosphate <=> L-Glutamate 5-semialdehyde. L-Glutamate 5-semialdehyde + Orthophosphate + NADP+ <=> L-Glutamyl 5-phosphate + NADPH + H+ (R03313, EC 1.2.1.41). Catalysed by glutamate-5-semialdehyde dehydrogenase: proA (CDHC01_1710).
3. L-Glutamate 5-semialdehyde <=> (S)-1-Pyrroline-5-carboxylate. L-Glutamate 5-semialdehyde <=> (S)-1-Pyrroline-5-carboxylate + H2O (R03314). Non-enzymatic.
4. (S)-1-Pyrroline-5-carboxylate <=> L-Proline. L-Proline + NADP+ <=> (S)-1-Pyrroline-5-carboxylate + NADPH + H+ (R01251, EC 1.5.1.2). Catalysed by pyrroline-5-carboxylate reductase: proC (CDHC01_0334).

Name of this pathway: Metabolic pathways - Corynebacterium diphtheriae HC01
KEGG pathway cdt01100
